Riboflavin metabolism in Wigglesworthia glossinidia endosymbiont of Glossina brevipalpis
Subsystem of KBase model GCF_000008885.1, a genome-scale metabolic model of Wigglesworthia glossinidia endosymbiont of Glossina brevipalpis. It holds 9 reactions and 6 genes.
The model file names no subsystems; reactions are grouped by the subsystem or pathway that their identifiers have in BiGG, VMH, KEGG or MetaCyc, so a group may be only a fragment of its pathway.

reaction | equation | compartment | EC | gene rule | PMID
D-ribulose 5-phosphate formate-lyase (L-3,4-dihydroxybutan-2-one 4-phosphate-forming) | D-Ribulose5-phosphate -> Formate + H+ + 3-4-dihydroxy-2-butanone4-phosphate | cytosol | 4.1.99.12 | WGL_RS02030 and WGL_RS01315 | -
5-amino-6-(D-ribitylamino)uracil butanedionetransferase | 4--1-D-Ribitylamino-5-aminouracil + 3-4-dihydroxy-2-butanone4-phosphate <-> 2 H2O + Phosphate + H+ + 6-7-Dimethyl-8--1-D-ribityllumazine | cytosol | 2.5.1.78 | WGL_RS02555 | -
6,7-Dimethyl-8-(1-D-ribityl)lumazine:6,7-dimethyl-8-(1-D-ribityl)lumazine 2,3-butanediyltransferase | H+ + 2 6-7-Dimethyl-8--1-D-ribityllumazine -> Riboflavin + 4--1-D-Ribitylamino-5-aminouracil | cytosol | 2.5.1.9 | WGL_RS01870 | -
ATP:riboflavin 5'-phosphotransferase | ATP + Riboflavin <-> ADP + FMN + H+ | cytosol | 2.7.1.26 | WGL_RS01630 | -
ATP:FMN adenylyltransferase | ATP + FMN -> PPi + FAD | cytosol | 2.7.7.2 | WGL_RS01630 | -
GTP 7,8-8,9-dihydrolase (diphosphate-forming) | 3 H2O + GTP -> PPi + Formate + 3 H+ + 2,5-Diamino-6-(5'-phosphoribosylamino)-4-pyrimidineone | cytosol | 3.5.4.25 | WGL_RS02030 | -
2,5-Diamino-6-hydroxy-4-(5-phosphoribosylamino)-pyrimidine 2-aminohydrolase | H2O + H+ + 2,5-Diamino-6-(5'-phosphoribosylamino)-4-pyrimidineone -> NH3 + 5-Amino-6--5-phosphoribosylaminouracil | cytosol | 3.5.4.26 | WGL_RS02550 | -
5-amino-6-(5-phosphoribitylamino)uracil:NADP+ 1'-oxidoreductase | NADP + 5-Amino-6--5-phosphoribitylaminouracil <-> NADPH + H+ + 5-Amino-6--5-phosphoribosylaminouracil | cytosol | 1.1.1.193 | WGL_RS02550 | -
pyrimidine phosphatase | H2O + 5-Amino-6--5-phosphoribitylaminouracil -> Phosphate + 4--1-D-Ribitylamino-5-aminouracil | cytosol | 3.1.3.-, 3.1.3.104 | - | -

Genes: WGL_RS02030, WGL_RS01315, WGL_RS01630, WGL_RS02555, WGL_RS01870, WGL_RS02550